AAA278O22Balanced (celawson87/reverseEcology): Peptidoglycan Biosynthesis|UDP-N-acetylmuramate from Fructose-6-phosphate Biosynthesis|Peptidoglycan Biosynthesis 2
Organism: an organism or community that the file does not name
3 reactions and 3 genes.

- N-Acetyl-D-glucosamine1-phosphate + UTP ⇌ PPi + UDP-N-acetylglucosamine in the cytoplasm. UTP:N-acetyl-alpha-D-glucosamine-1-phosphate uridylyltransferase (EC 2.7.7.23), encoded by kb|g.236177.CDS.1065 and kb|g.236177.CDS.1065.
- Phosphoenolpyruvate + UDP-N-acetylglucosamine ⇌ H+ + Phosphate + UDP-N-acetylglucosamine enolpyruvate in the cytoplasm. Phosphoenolpyruvate:UDP-N-acetyl-D-glucosamine (EC 2.5.1.7), encoded by kb|g.236177.CDS.102.
- NADP + UDP-MurNAc ⇌ H+ + NADPH + UDP-N-acetylglucosamine enolpyruvate in the cytoplasm. UDP-N-acetylmuramate:NADP+ oxidoreductase (EC 1.1.1.158), encoded by kb|g.236177.CDS.761.